One subsystem of SRR9222406.asm1 (Gibbons-Lab/2021_microbiome_course_data), a genome-scale metabolic model of an organism or community that the file does not name: 9 reactions and 14 genes.
The model file names no subsystems; reactions are grouped by the subsystem or pathway that their identifiers have in BiGG, VMH, KEGG or MetaCyc, so a group may be only a fragment of its pathway.

1. A6PAG
   ATP + D-Galactose -> ADP + D-Galactose 6-phosphate + H+  (cytosol)
   Genes: k141_394_17

2. A6PAG2
   ATP + Beta D-Galactose -> ADP + D-Galactose 6-phosphate + H+  (cytosol)
   Genes: k141_394_17

3. ABFPT2
   ATP + Beta-D-fructose -> ADP + D-Fructose 6-phosphate + H+  (cytosol)

4. CD6P
   CTP + D-Fructose 6-phosphate -> CDP + D-Fructose 1,6-bisphosphate + H+  (cytosol)
   Genes: k141_446_112

5. ID6P
   D-Fructose 6-phosphate + ITP -> D-Fructose 1,6-bisphosphate + H+ + IDP  (cytosol)
   Genes: k141_446_112

6. UTP:D-fructose-6-phosphate 1-phosphotransferase EC:2.7.1.11
   D-Fructose 6-phosphate + UTP -> D-Fructose 1,6-bisphosphate + H+ + UDP  (cytosol)
   Genes: k141_446_112
   MetaNetX MNXR105312

7. D Fructose 1 phosphate D glyceraldehyde 3 phosphate lyase, EC 4.1.2.13
   D-Fructose 1-phosphate <-> Dihydroxyacetone phosphate + D-Glyceraldehyde  (cytosol)
   Genes: k141_534_41 or k141_852_105
   Rhea 30851, 30852; KEGG R02568; MetaNetX MNXR99460

8. Mannose 1 phosphate guanylyltransferase, EC 2.7.7.13
   GTP + H+ + D-Mannose 1-phosphate -> GDP-D-mannose + Diphosphate  (cytosol)
   Genes: k141_101_117 or k141_190_43 or k141_243_98 or k141_399_6 or k141_532_4 or k141_694_31
   Rhea 15229, 15230; KEGG R00885; MetaNetX MNXR101375

9. D sorbitol dehydrogenase  D fructose producing, EC 1.1.1.14, 1.1.1.15
   Nicotinamide adenine dinucleotide + D-Sorbitol -> D-Fructose + H+ + Nicotinamide adenine dinucleotide - reduced  (cytosol)
   Genes: k141_245_2 or k141_331_17 or k141_48_11 or k141_509_20
   Rhea 33031, 33032; KEGG R00875; MetaNetX MNXR104283

Subsystem: Fructose and mannose metabolism